Methane metabolism - Escherichia coli O8 IAI1 (commensal)
KEGG pathway ecr00680
Organism: Escherichia coli O8 IAI1 (commensal) (Prokaryotes > Bacteria > Enterobacteria > Escherichia)
Genes are placed on KEGG's reference pathway by orthology. The organism may not use every step.
Class: Metabolism > Energy metabolism

[Serine biosynthesis, glycerate-3P => serine (module M00020, complete in this genome)]
1. 3-Phospho-D-glycerate => 3-Phosphonooxypyruvate. 3-Phospho-D-glycerate + NAD+ <=> 3-Phosphonooxypyruvate + NADH + H+ (R01513, EC 1.1.1.95). Catalysed by D-3-phosphoglycerate dehydrogenase / 2-oxoglutarate reductase: serA (ECIAI1_3032).
2. 3-Phosphonooxypyruvate => O-Phospho-L-serine. O-Phospho-L-serine + 2-Oxoglutarate <=> 3-Phosphonooxypyruvate + L-Glutamate (R04173, EC 2.6.1.52). Catalysed by phosphoserine aminotransferase: serC (ECIAI1_0947).
3. O-Phospho-L-serine => L-Serine. O-Phospho-L-serine + H2O <=> L-Serine + Orthophosphate (R00582, EC 3.1.3.3). Catalysed by phosphoserine phosphatase: serB (ECIAI1_4611).

[Formaldehyde assimilation, xylulose monophosphate pathway (module M00344, partly present)]
1. Formaldehyde => Glycerone. Reaction R01440. No gene is listed for this step.
2. Glycerone => Glycerone phosphate. Reaction R01011. No gene is listed for this step.
3. Glycerone phosphate <=> D-Fructose 1,6-bisphosphate. D-Fructose 1,6-bisphosphate <=> Glycerone phosphate + D-Glyceraldehyde 3-phosphate (R01068, EC 4.1.2.13). Catalysed by fructose-bisphosphate aldolase, class II: fbaA (ECIAI1_3045); fructose-bisphosphate aldolase, class I: fbaB (ECIAI1_2171).
4. D-Fructose 1,6-bisphosphate => D-Fructose 6-phosphate. D-Fructose 1,6-bisphosphate + H2O <=> D-Fructose 6-phosphate + Orthophosphate (R00762, EC 3.1.3.11). Catalysed by fructose-1,6-bisphosphatase II: glpX (ECIAI1_4130), yggF (ECIAI1_3055); fructose-1,6-bisphosphatase I: fbp (ECIAI1_4464).

[Further reactions]
Glycine => L-Serine. 5,10-Methylenetetrahydrofolate + Glycine + H2O <=> Tetrahydrofolate + L-Serine (R00945, EC 2.1.2.1). Catalysed by glycine hydroxymethyltransferase: glyA (ECIAI1_2604).
2-Phospho-D-glycerate <=> Phosphoenolpyruvate. 2-Phospho-D-glycerate <=> Phosphoenolpyruvate + H2O (R00658, EC 4.2.1.11). Catalysed by enolase 1/2/3: eno (ECIAI1_2887).
Phosphoenolpyruvate => Oxaloacetate. Orthophosphate + Oxaloacetate <=> H2O + Phosphoenolpyruvate + CO2 (R00345, EC 4.1.1.31). Catalysed by phosphoenolpyruvate carboxylase: ppc (ECIAI1_4164).
Oxaloacetate => (S)-Malate. (S)-Malate + NAD+ <=> Oxaloacetate + NADH + H+ (R00342, EC 1.1.1.37). Catalysed by malate dehydrogenase: mdh (ECIAI1_3378).
Acetate <=> Acetyl phosphate. ATP + Acetate <=> ADP + Acetyl phosphate (R00315, EC 2.7.2.1). Catalysed by acetate kinase: ackA (ECIAI1_2371).
Acetyl phosphate <=> Acetyl-CoA. Acetyl-CoA + Orthophosphate <=> CoA + Acetyl phosphate (R00230, EC 2.3.1.8). Catalysed by phosphate acetyltransferase: pta (ECIAI1_2372).
Acetate <=> Acetyl-CoA. ATP + Acetate + CoA <=> AMP + Diphosphate + Acetyl-CoA (R00235, EC 6.2.1.1). Catalysed by acetyl-CoA synthetase: acs (ECIAI1_4302).
(2R)-3-Sulfolactate => 3-Sulfopyruvate. (2R)-3-Sulfolactate + NAD+ <=> 3-Sulfopyruvate + NADH + H+ (R07136, EC 1.1.1.37). Catalysed by malate dehydrogenase: mdh.
D-Fructose 6-phosphate => D-Fructose 1,6-bisphosphate. ATP + D-Fructose 6-phosphate <=> ADP + D-Fructose 1,6-bisphosphate (R00756, EC 2.7.1.11). Catalysed by 6-phosphofructokinase 1: pfkA (ECIAI1_4121); 6-phosphofructokinase 2: pfkB (ECIAI1_1781).
L-Serine => 5,10-Methylenetetrahydromethanopterin. L-Serine + 5,6,7,8-Tetrahydromethanopterin <=> 5,10-Methylenetetrahydromethanopterin + Glycine + H2O (R09099, EC 2.1.2.1). Catalysed by glycine hydroxymethyltransferase: glyA.
2-Phospho-D-glycerate <=> 3-Phospho-D-glycerate (R01518, EC 5.4.2.11, 5.4.2.12). Catalysed by 2,3-bisphosphoglycerate-dependent phosphoglycerate mutase: gpmA (ECIAI1_0723); 2,3-bisphosphoglycerate-independent phosphoglycerate mutase: gpmI (ECIAI1_3785); 2,3-bisphosphoglycerate-dependent phosphoglycerate mutase: ytjC (ECIAI1_4620).
Formate => CO2. Formate + NAD+ <=> H+ + CO2 + NADH (R00519, EC 1.17.1.9). Catalysed by formate dehydrogenase major subunit: fdoG (ECIAI1_4098); formate dehydrogenase iron-sulfur subunit: fdoH (ECIAI1_4097); formate dehydrogenase subunit gamma: fdoI (ECIAI1_4096).
CO2 => Formate. CO2 + Hydrogen <=> Formate (R12754, EC 1.17.98.5). Catalysed by formate dehydrogenase (hydrogenase) / hydrogen-dependent carbon dioxide reductase: fdhF (ECIAI1_4313).
Pyruvate => Phosphoenolpyruvate. ATP + Pyruvate + H2O <=> AMP + Phosphoenolpyruvate + Orthophosphate (R00199, EC 2.7.9.2). Catalysed by pyruvate, water dikinase: pps (ECIAI1_1756).
Coenzyme F420 => Reduced coenzyme F420. Coenzyme F420 + Hydrogen <=> Reduced coenzyme F420 (R03025, EC 1.12.98.1). Catalysed by coenzyme F420 hydrogenase subunit beta: ECIAI1_2115.
S-(Hydroxymethyl)glutathione => S-Formylglutathione. S-(Hydroxymethyl)glutathione + NAD+ <=> S-Formylglutathione + NADH + H+ (R06983, EC 1.1.1.284). Catalysed by S-(hydroxymethyl)glutathione dehydrogenase / alcohol dehydrogenase: frmA (ECIAI1_0357).
S-Formylglutathione => Formate. S-Formylglutathione + H2O <=> Formate + Glutathione (R00527, EC 3.1.2.12). Catalysed by S-formylglutathione hydrolase: frmC (ECIAI1_2233), frmB (ECIAI1_0356).
Trimethylamine N-oxide => Trimethylamine. Trimethylamine + 2 Ferricytochrome c + H2O <=> Trimethylamine N-oxide + 2 Ferrocytochrome c + 2 H+ (R02560, EC 1.7.2.3). Catalysed by trimethylamine-N-oxide reductase (cytochrome c): torA (ECIAI1_1040); trimethylamine-N-oxide reductase (cytochrome c): torZ (ECIAI1_1959).

[Other genes on the map]
torC (ECIAI1_1039): trimethylamine N-oxide (TMAO) reductase I, cytochrome c-type subunit [K03532]
torD (ECIAI1_1041): chaperone involved in maturation of TorA subunit of trimethylamine N-oxide reductase system I [K03533]
torY (ECIAI1_1960): TMAO reductase III (TorYZ), cytochrome c-type subunit [K07821]

[Modules complete in this genome]
Serine biosynthesis, glycerate-3P => serine (M00020)
